AGORA2 Staphylococcus aureus KT Y21: Naphthalene degradation
Organism: Staphylococcus aureus KT Y21
3 reactions and 1 gene.

reaction | equation | compartment | EC | gene rule | PMID
HSNOOX: salicylate,NADH:oxygen oxidoreductase | 4-Hydroxymethylsalicylate + 2 H+ + NADH + O2 => 4-Hydroxymethylcatechol + CO2 + H2O + NAD+ | cytosol | 1.14.13.1 | C428_RS09380 | -
MCREAOOX: salicylate,NADH:oxygen oxidoreductase | 2 H+ + m-Cresotic acid + NADH + O2 => 4-Methylcatechol + CO2 + H2O + NAD+ | cytosol | 1.14.13.1 | C428_RS09380 | -
SNOOX: salicylate,NADH:oxygen oxidoreductase | 3-Methylsalicylate + 2 H+ + NADH + O2 => 3-Methylcatechol + CO2 + H2O + NAD+ | cytosol | 1.14.13.1 | C428_RS09380 | -